. (ModelSEED/MicrobiomeNotebooks): Valine, leucine and isoleucine biosynthesis
Organism: Clostridiales bacterium
13 reactions and 16 genes.
The model file names no subsystems; reactions are grouped by the subsystem or pathway that their identifiers have in BiGG, VMH, KEGG or MetaCyc, so a group may be only a fragment of its pathway.

- NADP + 2,3-Dihydroxy-3-methylvalerate <-> NADPH + H+ + (R)-3-Hydroxy-3-methyl-2-oxopentanoate in the cytosol. (R)-2,3-Dihydroxy-3-methylpentanoate:NADP+ oxidoreductase (isomerizing) (EC 1.1.1.86), encoded by JCPJNN_27155 or JCPJNN_27155 or JCPJNN_27155.
- 2-Aceto-2-hydroxybutanoate <-> (R)-3-Hydroxy-3-methyl-2-oxopentanoate in the cytosol. (S)-2-Aceto-2-hydroxybutanoate:NADP+ oxidoreductase (isomerizing) (EC 1.1.1.86, 5.4.99.3), encoded by JCPJNN_27155 or JCPJNN_27155 or JCPJNN_27155.
- 3-Isopropylmalate <-> H2O + 2-Isopropylmaleate in the cytosol. 3-Isopropylmalate hydro-lyase (EC 4.2.1.33), encoded by JCPJNN_27165 and JCPJNN_27170.
- 2-Isopropylmalate <-> H2O + 2-Isopropylmaleate in the cytosol. 2-Isopropylmalate hydro-lyase (EC 4.2.1.33), encoded by JCPJNN_27170 or JCPJNN_27165.
- NAD + 3-Isopropylmalate <-> NADH + H+ + 2-isopropyl-3-oxosuccinate in the cytosol. 3-Isopropylmalate:NAD+ oxidoreductase (EC 1.1.1.85), encoded by JCPJNN_03180.
- H+ + 2-isopropyl-3-oxosuccinate -> CO2 + 4MOP in the cytosol. 2-Oxo-4-methyl-3-carboxypentanoate decarboxylation, no gene assigned.
- 2,3-Dihydroxy-3-methylvalerate -> H2O + 3MOP in the cytosol. (R)-2,3-Dihydroxy-3-methylpentanoate hydro-lyase (EC 4.2.1.9), encoded by JCPJNN_03175 or JCPJNN_13705 or JCPJNN_25070.
- NADH + CO2 + 2-Oxobutyrate <-> NAD + D-erythro-3-Methylmalate in the cytosol. (2R,3S)-3-methylmalate:NAD+ oxidoreductase (EC 1.1.1.85), encoded by JCPJNN_03180.
- NADP + 2,3-Dihydroxy-isovalerate <-> NADPH + H+ + 2-Oxo-3-hydroxyisovalerate in the cytosol. (R)-2,3-Dihydroxy-3-methylbutanoate:NADP+ oxidoreductase (isomerizing) (EC 1.1.1.86), encoded by JCPJNN_27155 or JCPJNN_27155 or JCPJNN_27155.
- Pyruvate + H+ + 2-Oxobutyrate -> CO2 + 2-Aceto-2-hydroxybutanoate in the cytosol. pyruvate:2-oxobutanoate acetaldehydetransferase (decarboxylating) (EC 2.2.1.6), encoded by (JCPJNN_03170 or JCPJNN_11905 or JCPJNN_27140) and (JCPJNN_11910 or JCPJNN_27145 or JCPJNN_27150).
- 2 Pyruvate + H+ -> CO2 + (2S)-2-hydroxy-2-methyl-3-oxobutanoate in the cytosol. pyruvate:pyruvate acetaldehydetransferase (decarboxylating) (EC 2.2.1.6, 4.1.3.18), encoded by (JCPJNN_03170 or JCPJNN_11905 or JCPJNN_27140) and (JCPJNN_11910 or JCPJNN_27145 or JCPJNN_27150).
- (2R)-2,3-dihydroxy-3-methylbutanoate -> H2O + 3-Methyl-2-oxobutanoate in the cytosol. (R)-2,3-Dihydroxy-3-methylbutanoate hydro-lyase (EC 4.2.1.9), encoded by JCPJNN_03175 or JCPJNN_13705 or JCPJNN_25070.
- H2O + Acetyl-CoA + 3-Methyl-2-oxobutanoate -> CoA + H+ + 2-Isopropylmalate in the cytosol. acetyl-CoA:3-methyl-2-oxobutanoate C-acetyltransferase (thioester-hydrolysing, carboxymethyl-forming) (EC 2.3.3.13, 4.1.3.12), encoded by JCPJNN_02670 or JCPJNN_11355 or JCPJNN_26450.

Genes: JCPJNN_02670, JCPJNN_11355, JCPJNN_26450, JCPJNN_27155, JCPJNN_27165, JCPJNN_27170, JCPJNN_03180, JCPJNN_03175, JCPJNN_13705, JCPJNN_25070, JCPJNN_03170, JCPJNN_11905, JCPJNN_27140, JCPJNN_11910, JCPJNN_27145, JCPJNN_27150